One subsystem of SRR9206303.asm1 (Gibbons-Lab/2021_microbiome_course_data), a genome-scale metabolic model of an organism or community that the file does not name: 4 reactions and 4 genes.
The model file names no subsystems; reactions are grouped by the subsystem or pathway that their identifiers have in BiGG, VMH, KEGG or MetaCyc, so a group may be only a fragment of its pathway.

1. CYTBD2
   2 H+ [cytosol] + Menaquinol 8 [cytosol] + 0.5 O2 [cytosol] → H2O [cytosol] + 2 H+ [extracellular space] + Menaquinone 8 [cytosol]
   Genes: k141_60_3 and k141_79_8

2. Nitronate Monooxygenase
   Ethanolamine + Reduced FMN + O2 → Acetaldehyde + FMN C17H19N4O9P + Nitrite + 6 H+  (cytosol)
   Genes: k141_55_20

3. CMCBTFL
   Carboxymycobactin T (R=8 carbon, final carbon is carboxyl group) [cytosol] + Iron (Fe3+) [extracellular space] → Iron(III) chelated carboxymycobactin T (R=8 carbon, final carbon is carboxyl group) [cytosol]
   Genes: k141_34_35

4. CMCBTFU
   Iron(III) chelated carboxymycobactin T (R=8 carbon, final carbon is carboxyl group) → Carboxymycobactin T (R=8 carbon, final carbon is carboxyl group) + Iron (Fe3+) + H+  (cytosol)
   Genes: k141_34_35

Genes: k141_34_35, k141_60_3, k141_79_8, k141_55_20

Subsystem: Redox Metabolism